One subsystem of 29388.0 (lanl/friendlyNets), a genome-scale metabolic model of Staphylococcus capitis: 12 reactions and 9 genes.
The model file names no subsystems; reactions are grouped by the subsystem or pathway that their identifiers have in BiGG, VMH, KEGG or MetaCyc, so a group may be only a fragment of its pathway.

1. Acetyl-L,L-diaminopimelate aminotransferase, EC 2.6.1.-
   N-acetyl-LL-2,6-diaminopimelate + 2-Oxoglutarate <-> L-Glutamate + L-2-Acetamido-6-oxopimelate  (cytosol)
   Genes: WP_267263410.1

2. N6-Acetyl-LL-2,6-diaminoheptanedioate amidohydrolase, EC 3.5.1.47
   H2O + N-acetyl-LL-2,6-diaminopimelate <-> Acetate + LL-2,6-Diaminopimelate  (cytosol)
   Genes: WP_002453219.1

3. LL-2,6-Diaminoheptanedioate 2-epimerase, EC 5.1.1.7
   LL-2,6-Diaminopimelate <-> meso-2,6-Diaminopimelate  (cytosol)
   Genes: WP_002453220.1

4. meso-2,6-diaminoheptanedioate carboxy-lyase (L-lysine-forming), EC 4.1.1.20
   H+ + meso-2,6-Diaminopimelate -> CO2 + L-Lysine  (cytosol)
   Genes: WP_267263360.1

5. UDP-N-acetylmuramoyl-L-alanyl-D-glutamate:(L)-meso-2,6-diaminoheptanedioate gamma-ligase (ADP-forming), EC 6.3.2.13
   ATP + meso-2,6-Diaminopimelate + UDP-N-acetylmuramoyl-L-alanyl-D-glutamate -> ADP + Phosphate + H+ + UDP-N-acetylmuramoyl-L-alanyl-D-gamma-glutamyl-meso-2-6-diaminopimelate  (cytosol)

6. UDP-N-acetylmuramoyl-L-alanyl-D-glutamyl-meso-2,6-diaminoheptanedioate:D-alanyl-D-alanine ligase(ADP-forming), EC 6.3.2.10, 6.3.2.15
   UDP-N-acetylmuramoyl-L-alanyl-D-gamma-glutamyl-meso-2-6-diaminopimelate + ATP + Ala-Ala -> ADP + Phosphate + H+ + UDP-N-acetylmuramoyl-L-alanyl-D-glutamyl-6-carboxy-L-lysyl-D-alanyl- D-alanine  (cytosol)
   Genes: WP_157173422.1 or WP_016898669.1

7. L-aspartate-4-semialdehyde hydro-lyase [adding pyruvate and cyclizing; (2S,4S)-4-hydroxy-2,3,4,5-tetrahydrodipicolinate-forming], EC 4.3.3.7
   Pyruvate + L-Aspartate4-semialdehyde <-> (2S,4S)-4-Hydroxy-2,3,4,5-tetrahydrodipicolinate + H2O + H+  (cytosol)
   Genes: WP_267263361.1

8. 2,3,4,5-tetrahydrodipicolinate:NADP+ 4-oxidoreductase
   H2O + NADP + tetrahydrodipicolinate <-> NADPH + H+ + (2S,4S)-4-Hydroxy-2,3,4,5-tetrahydrodipicolinate  (cytosol)
   Genes: WP_002453217.1

9. 2,3,4,5-tetrahydrodipicolinate:NAD+ 4-oxidoreductase, EC 1.17.1.8
   H2O + NAD + tetrahydrodipicolinate <-> NADH + H+ + (2S,4S)-4-Hydroxy-2,3,4,5-tetrahydrodipicolinate  (cytosol)
   Genes: WP_002453217.1

10. rxn03012, EC 3.5.99.-
   L-2-Amino-6-oxopimelate -> H2O + H+ + tetrahydrodipicolinate  (cytosol)

11. Acetyl-CoA:L-2,3,4,5-tetrahydrodipicolinate N2-acetyltransferase, EC 2.3.1.89
   tetrahydrodipicolinate + H2O + Acetyl-CoA -> CoA + L-2-Acetamido-6-oxopimelate  (cytosol)
   Genes: WP_002453218.1

12. 2,3,4,5-Tetrahydrodipicolinate:NADP+ oxidoreductase, EC 1.3.1.26
   NADP + tetrahydrodipicolinate <-> NADPH + H+ + Dihydrodipicolinate  (cytosol)
   Genes: WP_002453217.1

Genes: WP_267263410.1, WP_002453218.1, WP_002453220.1, WP_002453219.1, WP_267263360.1, WP_157173422.1, WP_016898669.1, WP_002453217.1, WP_267263361.1

Subsystem: Lysine biosynthesis